One subsystem of EMBL GEMs Shuttleworthia satelles DSM 14600, a genome-scale metabolic model of Shuttleworthia satelles DSM 14600: 16 reactions and 17 genes.
The model file names no subsystems; reactions are grouped by the subsystem or pathway that their identifiers have in BiGG, VMH, KEGG or MetaCyc, so a group may be only a fragment of its pathway.

1. 3-deoxy-D-arabino-heptulosonate 7-phosphate synthetase, EC 2.5.1.54
   D-Erythrose 4-phosphate + H2O + Phosphoenolpyruvate -> 2-Dehydro-3-deoxy-D-arabino-heptonate 7-phosphate + Phosphate  (cytosol)
   Genes: WP_006905362.1

2. 3-dehydroquinate synthase, EC 4.2.3.4
   2-Dehydro-3-deoxy-D-arabino-heptonate 7-phosphate -> 3-Dehydroquinate + Phosphate  (cytosol)
   Genes: WP_006906170.1

3. 3-dehydroquinate dehydratase, irreversible, EC 4.2.1.10
   3-Dehydroquinate -> 3-Dehydroshikimate + H2O  (cytosol)
   Genes: WP_006905466.1 or WP_045000373.1

4. Shikimate dehydrogenase, EC 1.1.1.282
   3-Dehydroshikimate + H+ + NADPH <-> NADP+ + Shikimate  (cytosol)
   Genes: WP_006905468.1

5. Shikimate kinase, EC 2.7.1.71
   ATP + Shikimate -> ADP + H+ + Shikimate 5-phosphate  (cytosol)
   Genes: WP_006905335.1 or WP_006905465.1

6. 3-phosphoshikimate 1-carboxyvinyltransferase, EC 2.5.1.19
   Phosphoenolpyruvate + Shikimate 5-phosphate <-> 5-O-(1-Carboxyvinyl)-3-phosphoshikimate + Phosphate  (cytosol)
   Genes: WP_006906131.1

7. Chorismate synthase, EC 4.2.3.5
   5-O-(1-Carboxyvinyl)-3-phosphoshikimate -> Chorismate + Phosphate  (cytosol)
   Genes: WP_045000015.1

8. Chorismate mutase, EC 5.4.99.5
   Chorismate -> Prephenate  (cytosol)
   Genes: WP_006906635.1 or WP_045000738.1

9. Prephenate dehydrogenase, EC 1.3.1.12
   NAD+ + Prephenate -> 3-(4-Hydroxyphenyl)pyruvate + CO2 + NADH  (cytosol)
   Genes: WP_006906131.1 or WP_044958847.1

10. Tyrosine transaminase, EC 2.6.1.1, 2.6.1.5, 2.6.1.57
   2-Oxoglutarate + L-Tyrosine <-> 3-(4-Hydroxyphenyl)pyruvate + L-Glutamate  (cytosol)
   Genes: WP_006905899.1 or WP_006907287.1 or WP_045001172.1

11. Phenylalanine transaminase, EC 2.6.1.9
   2-Oxoglutarate + L-Phenylalanine <-> L-Glutamate + Phenylpyruvate  (cytosol)
   Genes: WP_006905899.1 or WP_006907287.1 or WP_045001172.1

12. Prephenate dehydratase, EC 4.2.1.91
   H+ + Prephenate -> CO2 + H2O + Phenylpyruvate  (cytosol)
   Genes: WP_045000738.1

13. Quinate dehydrogenase, EC 1.1.1.282
   NAD+ + Quinate <-> 3-Dehydroquinate + 2 H+ + NADH  (cytosol)
   Genes: WP_006905468.1

14. Indole 3 pyruvate decarboxylase, EC 4.1.1.74
   H+ + Indolepyruvate <-> CO2 + Indole 3 acetaldehyde  (cytosol)

15. Tryptophanase (L-tryptophan), EC 4.1.99.1
   H2O + L-Tryptophan <-> Indole + Ammonium + Pyruvate  (cytosol)
   Genes: WP_006905127.1

16. Tryptophan synthase (indole), EC 4.2.1.20
   Indole + L-Serine -> H2O + L-Tryptophan  (cytosol)
   Genes: WP_045000308.1

Subsystem: Tyrosine, Tryptophan, and Phenylalanine Metabolism